Sulfur cycle - Methylocystis parvus
KEGG pathway mpar01320
Organism: Methylocystis parvus (Prokaryotes > Bacteria > Alphaproteobacteria > Methylocystis)
Projected from a reference pathway through KEGG orthologs, so not all of it need apply to this organism.
Only part of this genome's gene assignments is listed here.
Class: Pathway map

Assimilatory sulfate reduction, sulfate => H2S (module M00176, complete in this genome):
Step 1: Sulfate => Adenylyl sulfate. ATP + Sulfate <=> Diphosphate + Adenylyl sulfate (R00529, EC 2.7.7.4). Catalysed by sulfate adenylyltransferase subunit 1: cysN (F7D14_02455); sulfate adenylyltransferase subunit 2: cysD (F7D14_02460).
Step 2: Adenylyl sulfate => 3'-Phosphoadenylyl sulfate. ATP + Adenylyl sulfate <=> ADP + 3'-Phosphoadenylyl sulfate (R00509, EC 2.7.1.25). Catalysed by adenylylsulfate kinase: F7D14_15995.
Step 3: 3'-Phosphoadenylyl sulfate => Sulfite. Thioredoxin + 3'-Phosphoadenylyl sulfate <=> Thioredoxin disulfide + Sulfite + Adenosine 3',5'-bisphosphate (R02021, EC 1.8.4.8). Catalysed by phosphoadenosine phosphosulfate reductase: F7D14_02465.
Step 4: Sulfite => Hydrogen sulfide. Hydrogen sulfide + 3 NADP+ + 3 H2O <=> Sulfite + 3 NADPH + 3 H+ (R00858, EC 1.8.1.2). Catalysed by sulfite reductase (NADPH) flavoprotein alpha-component: F7D14_04230, F7D14_17990; sulfite reductase (NADPH) hemoprotein beta-component: F7D14_02475.

Further reactions:
* Hydrogen sulfide => L-Cysteine. O-Acetyl-L-serine + Hydrogen sulfide <=> L-Cysteine + Acetate (R00897, EC 2.5.1.47). Catalysed by cysteine synthase: cysK (F7D14_10005), F7D14_16270, cysK (F7D14_17305).

Modules complete in this genome:
* Cysteine biosynthesis, serine => cysteine (M00021)
* Assimilatory sulfate reduction, sulfate => H2S (M00176)
